Pyrimidine metabolism in an organism or community that the file does not name
Subsystem of SRR9206388.asm1 (Gibbons-Lab/2021_microbiome_course_data), a genome-scale metabolic model of an organism or community that the file does not name. It holds 20 reactions and 8 genes.
The model file names no subsystems; reactions are grouped by the subsystem or pathway that their identifiers have in BiGG, VMH, KEGG or MetaCyc, so a group may be only a fragment of its pathway.

- Cytidine + DATP -> CMP + DADP + H+ in the cytosol. DATP:cytidine 5'-phosphotransferase (EC 2.7.1.48), encoded by k141_516_19.
- DATP + Uridine -> DADP + H+ + UMP in the cytosol. DATP:uridine 5'-phosphotransferase (EC 2.7.1.48), encoded by k141_516_19.
- DCMP + H2O + H+ -> DUMP + Ammonium in the cytosol. DCMP deaminase (EC 3.5.4.12), encoded by k141_164_287 or k141_209_5.
- Cytidine + DGTP -> CMP + DGDP + H+ in the cytosol. DGTP:cytidine 5'-phosphotransferase (EC 2.7.1.48), encoded by k141_516_19.
- DGTP + Uridine -> DGDP + H+ + UMP in the cytosol. DGTP:uridine 5'-phosphotransferase (EC 2.7.1.48), encoded by k141_516_19.
- 5,6-dihydrouracil + H2O -> N-Carbamoyl-beta-alanine + H+ in the cytosol. Dihydropyrimidinase (EC 3.5.2.2), encoded by k141_432_222.
- N-Carbamoyl-beta-alanine + H2O + 2 H+ -> Beta-Alanine + CO2 + Ammonium in the cytosol. Beta-ureidopropionase (EC 3.5.1.6), encoded by k141_109_134.
- Cytidine + DTTP -> CMP + DTDP + H+ in the cytosol. DTTP:cytidine 5'-phosphotransferase (EC 2.7.1.48), encoded by k141_516_19.
- DTTP + Uridine -> DTDP + H+ + UMP in the cytosol. DTTP:uridine 5'-phosphotransferase (EC 2.7.1.48), encoded by k141_516_19.
- CTP + Reduced FMN -> DCTP + FMN C17H19N4O9P + H2O in the cytosol. RNTR3_2, encoded by k141_609_243.
- Cytidine + DCTP -> CMP + DCDP + H+ in the cytosol. DCTP:cytidine 5'-phosphotransferase (EC 2.7.1.48), encoded by k141_516_19.
- DCTP + Uridine -> DCDP + H+ + UMP in the cytosol. DCTP:uridine 5'-phosphotransferase (EC 2.7.1.48), encoded by k141_516_19.
- Reduced FMN + UTP -> DUTP + FMN C17H19N4O9P + H2O in the cytosol. RNTR4_2, encoded by k141_609_243.
- Cytidine + DUTP <-> CMP + DUDP + H+ in the cytosol. DUTP:cytidine 5'-phosphotransferase (EC 2.7.1.48), encoded by k141_516_19.
- DUTP + Uridine -> DUDP + H+ + UMP in the cytosol. DUTP:uridine 5'-phosphotransferase (EC 2.7.1.48), encoded by k141_516_19.
- Cytidine + UTP -> CMP + H+ + UDP in the cytosol. UTP:cytidine 5'-phosphotransferase (EC 2.7.1.48), encoded by k141_516_19.
- Uridine + UTP -> H+ + UDP + UMP in the cytosol. UTP:uridine 5'-phosphotransferase (EC 2.7.1.48), encoded by k141_516_19.
- Cytidine + ITP -> CMP + H+ + IDP in the cytosol. ITP:cytidine 5'-phosphotransferase (EC 2.7.1.48), encoded by k141_432_156 or k141_516_19.
- H+ + IDP + Phosphoenolpyruvate -> ITP + Pyruvate in the cytosol. Pyruvate kinase(5) (EC 2.7.1.40), encoded by k141_287_49.
- ITP + Uridine -> H+ + IDP + UMP in the cytosol. Uridine kinase (ITP:Uridine) (EC 2.7.1.48), encoded by k141_432_156 or k141_516_19.

Genes: k141_109_134, k141_516_19, k141_164_287, k141_209_5, k141_432_222, k141_432_156, k141_287_49, k141_609_243